De Novo Triacylglycerol Biosynthesis TG(16:0/20:3(8Z,11Z,14Z)/24:0) (SMP0065392, PW066402)

Organism: Mus musculus
Category: Metabolic
Propagated by homology from PW033711

Reactions
1. NADH + Dihydroxyacetone phosphate + Hydrogen Ion => NAD + Glycerol 3-phosphate; catalysed by Glycerol-3-phosphate dehydrogenase [NAD(+)], cytoplasmic (Gpd1)
2. Palmityl-CoA + Glycerol 3-phosphate => Coenzyme A + LPA(16:0/0:0); catalysed by Glycerol-3-phosphate acyltransferase 1, mitochondrial (Gpam)
3. Transport: LPA(16:0/0:0) [Mitochondrial Outer Membrane] => LPA(16:0/0:0) [Endoplasmic Reticulum Membrane]
4. Dihomo-gamma-Linolenoyl-CoA + LPA(16:0/0:0) => Coenzyme A + PA(16:0/20:3(8Z,11Z,14Z)); catalysed by 1-acyl-sn-glycerol-3-phosphate acyltransferase beta (Agpat2)
5. Water + PA(16:0/20:3(8Z,11Z,14Z)) => DG(16:0/20:3(8Z,11Z,14Z)/0:0) + Phosphate; catalysed by Phosphatidate phosphatase LPIN1 (Lpin1)
6. Tetracosanoyl-CoA + DG(16:0/20:3(8Z,11Z,14Z)/0:0) => Coenzyme A + TG(16:0/20:3(8Z,11Z,14Z)/24:0); catalysed by Diacylglycerol O-acyltransferase 1 (Dgat1)

Linked pathways
Glycolysis via Dihydroxyacetone phosphate

Proteins
Diacylglycerol O-acyltransferase 1 (Dgat1, Q9Z2A7); Glycerol-3-phosphate acyltransferase 1, mitochondrial (Gpam, Q61586); Phosphatidate phosphatase LPIN1 (Lpin1, Q91ZP3); 1-acyl-sn-glycerol-3-phosphate acyltransferase beta (Agpat2, Q8K3K7); Glycerol-3-phosphate dehydrogenase [NAD(+)], cytoplasmic (Gpd1, P13707)

Metabolites
Coenzyme A; DG(16:0/20:3(8Z,11Z,14Z)/0:0); Dihomo-gamma-Linolenoyl-CoA; Dihydroxyacetone phosphate; Glycerol 3-phosphate; Hydrogen Ion; LPA(16:0/0:0); NAD; NADH; PA(16:0/20:3(8Z,11Z,14Z)); Palmityl-CoA; Phosphate; TG(16:0/20:3(8Z,11Z,14Z)/24:0); Tetracosanoyl-CoA; Water

Summary
A triglyceride (TG, triacylglycerol, TAG, or triacylglyceride) is an ester derived from glycerol and three fatty acids. Triglycerides are the main constituents of body fat in humans and other animals, as well as vegetable fat. They are also present in the blood to enable the bidirectional transference of adipose fat and blood glucose from the liver, and are a major component of human skin oils (Wikipedia). De novo biosynthesis of triglycerides is also known as the phosphatidic acid pathway, and it is mainly associated with the liver and adipose tissue. All membrane-localized enzymes are coloured dark green in the image. First, dihydroxyacetone phosphate (or glycerone phosphate) from glycolysis is used by the cytosolic enzyme glycerol-3-phosphate dehydrogenase [NAD(+)] to synthesize sn-glycerol 3-phosphate. Second, the mitochondrial outer membrane enzyme glycerol-3-phosphate acyltransferase esterifies an acyl-group to the sn-1 position of sn-glycerol 3-phosphate to form 1-acyl-sn-glycerol 3-phosphate (lysophosphatidic acid or LPA). The next three steps are localized to the endoplasmic reticulum membrane. The enzyme 1-acyl-sn-glycerol-3-phosphate acyltransferase converts LPA into phosphatidic acid (1,2-diacyl-sn-glycerol 3-phosphate) by esterifying an acyl-group to the sn-2 position of the glycerol backbone. Next, magnesium-dependent phosphatidate phosphatase catalyzes the conversion of phosphatidic acid into diacylglycerol. Last, the enzyme diacylglycerol O-acyltransferase synthesizes triacylglycerol from diacylglycerol and a fatty acyl-CoA.

References
PMID 8944226